One subsystem of 2702.343 (emmamglass/bacterialvaginosis_interactions), a genome-scale metabolic model of Gardnerella vaginalis: 3 reactions and 3 genes.
The model file names no subsystems; reactions are grouped by the subsystem or pathway that their identifiers have in BiGG, VMH, KEGG or MetaCyc, so a group may be only a fragment of its pathway.
Identifiers like gvg:HMPREF0421_21285 are KEGG genes, often of other species, which seem to stand in for this genome's matching genes.

1. cis-3-Chloro-2-propene-1-ol:NAD+ oxidoreductase, EC 1.1.1.1
   cis-3-Chloro-2-propene-1-ol + NAD <-> cis-3-Chloroallyl aldehyde + NADH + H+  (cytosol)
   Genes: gvg:HMPREF0421_21285 or gvg:HMPREF0421_20841

2. Reduced Ferredoxin:Acetylene Oxidoreductase (Atp-Hydrolysing), EC 1.18.6.1
   Ethyne + H2O + ATP + H+ + Reducedferredoxin <-> Ethylene + ADP + Phosphate + Oxidizedferredoxin  (cytosol)
   Genes: cyp:PCC8801_1785

3. rxn04782, EC 4.1.1.-
   3-Oxopropanoate + H+ <-> CO2 + Acetaldehyde  (cytosol)

Subsystem: Chloroalkane and chloroalkene degradation